De Novo Triacylglycerol Biosynthesis TG(22:1(13Z)/18:0/22:1(13Z)) (SMP0172265, PW173934)

Organism: Rattus norvegicus
Category: Metabolite Pathway / Metabolic
Propagated by homology from SMP0023441

Summary:
A triglyceride (TG, triacylglycerol, TAG, or triacylglyceride) is an ester derived from glycerol and three fatty acids. Triglycerides are the main constituents of body fat in humans and other animals, as well as vegetable fat. They are also present in the blood to enable the bidirectional transference of adipose fat and blood glucose from the liver, and are a major component of human skin oils. (Wikipedia) De novo biosynthesis of triglycerides is also known as the phosphatidic acid pathway, and it is mainly associated with the liver and adipose tissue. All membrane-localized enzymes are coloured dark green in the image. First, dihydroxyacetone phosphate (or glycerone phosphate) from glycolysis is used by the cytosolic enzyme glycerol-3-phosphate dehydrogenase [NAD(+)] to synthesize sn-glycerol 3-phosphate. Second, the mitochondrial outer membrane enzyme glycerol-3-phosphate acyltransferase esterifies an acyl-group to the sn-1 position of sn-glycerol 3-phosphate to form 1-acyl-sn-glycerol 3-phosphate (lysophosphatidic acid or LPA). The next three steps are localized to the endoplasmic reticulum membrane. The enzyme 1-acyl-sn-glycerol-3-phosphate acyltransferase converts LPA into phosphatidic acid (1,2-diacyl-sn-glycerol 3-phosphate) by esterifying an acyl-group to the sn-2 position of the glycerol backbone. Next, magnesium-dependent phosphatidate phosphatase catalyzes the conversion of phosphatidic acid into diacylglycerol. Last, the enzyme diacylglycerol O-acyltransferase synthesizes triacylglycerol from diacylglycerol and a fatty acyl-CoA.

Proteins:
Glycerol-3-phosphate dehydrogenase [NAD(+)], cytoplasmic (Gpd1, Q5I0F4)

Metabolites:
Coenzyme A; DG(22:1(13Z)/18:0/0:0); Dihydroxyacetone phosphate; Erucoyl-CoA; Glycerol 3-phosphate; Hydrogen Ion; LysoPA(22:1(13Z)/0:0); NAD; NADH; PA(22:1(13Z)/18:0); Phosphate; Stearoyl-CoA; TG(22:1(13Z)/18:0/22:1(13Z)); Water

Reactions among these elements:
1. Dihydroxyacetone phosphate + NADH => Glycerol 3-phosphate + NAD; catalysed by Glycerol-3-phosphate dehydrogenase [NAD(+)], cytoplasmic
2. Erucoyl-CoA + Glycerol 3-phosphate => Coenzyme A + LysoPA(22:1(13Z)/0:0); catalysed by Glycerol-3-phosphate acyltransferase (Gpat2)
3. LysoPA(22:1(13Z)/0:0) + Stearoyl-CoA => Coenzyme A + PA(22:1(13Z)/18:0); catalysed by 1-Acyl-sn-glycerol-3-phosphate acyltransferase
4. PA(22:1(13Z)/18:0) + Water => DG(22:1(13Z)/18:0/0:0) + Phosphate; catalysed by Phosphatidate phosphatase
5. DG(22:1(13Z)/18:0/0:0) + Erucoyl-CoA => TG(22:1(13Z)/18:0/22:1(13Z)) + Coenzyme A; catalysed by Diacylglycerol O-acyltransferase

References:
PMID 15057822, PMID 22673903